# Lysine biosynthesis - Pasteurella multocida subsp. multocida 3480
KEGG pathway pul00300
Organism: Pasteurella multocida subsp. multocida 3480 (Prokaryotes > Bacteria > other Gammaproteobacteria > Pasteurella)
Derived from the reference map by orthology, which does not show that the pathway is active here.
Class: Metabolism > Amino acid metabolism

Lysine biosynthesis, succinyl-DAP pathway, aspartate => lysine (module M00016, complete in this genome)
Step 1: L-Aspartate => 4-Phospho-L-aspartate. ATP + L-Aspartate <=> ADP + 4-Phospho-L-aspartate (R00480, EC 2.7.2.4). Catalysed by aspartate kinase: NT08PM_0313; bifunctional aspartokinase / homoserine dehydrogenase 1: NT08PM_1223.
Step 2: 4-Phospho-L-aspartate => L-Aspartate 4-semialdehyde. L-Aspartate 4-semialdehyde + Orthophosphate + NADP+ <=> 4-Phospho-L-aspartate + NADPH + H+ (R02291, EC 1.2.1.11). Catalysed by aspartate-semialdehyde dehydrogenase: NT08PM_1969.
Step 3: L-Aspartate 4-semialdehyde => (2S,4S)-4-Hydroxy-2,3,4,5-tetrahydrodipicolinate. L-Aspartate 4-semialdehyde + Pyruvate <=> (2S,4S)-4-Hydroxy-2,3,4,5-tetrahydrodipicolinate + H2O (R10147, EC 4.3.3.7). Catalysed by 4-hydroxy-tetrahydrodipicolinate synthase: NT08PM_0174.
Step 4: (2S,4S)-4-Hydroxy-2,3,4,5-tetrahydrodipicolinate => 2,3,4,5-Tetrahydrodipicolinate. 2,3,4,5-Tetrahydrodipicolinate + NAD+ + H2O <=> (2S,4S)-4-Hydroxy-2,3,4,5-tetrahydrodipicolinate + NADH + H+ (R04198, EC 1.17.1.8). Catalysed by 4-hydroxy-tetrahydrodipicolinate reductase: NT08PM_0545. Alternatively: 2,3,4,5-Tetrahydrodipicolinate + NADP+ + H2O <=> (2S,4S)-4-Hydroxy-2,3,4,5-tetrahydrodipicolinate + NADPH + H+ (R04199, EC 1.17.1.8). Catalysed by 4-hydroxy-tetrahydrodipicolinate reductase: NT08PM_0545.
Step 5: 2,3,4,5-Tetrahydrodipicolinate => N-Succinyl-2-L-amino-6-oxoheptanedioate. Succinyl-CoA + 2,3,4,5-Tetrahydrodipicolinate + H2O <=> CoA + N-Succinyl-2-L-amino-6-oxoheptanedioate (R04365, EC 2.3.1.117). Catalysed by 2,3,4,5-tetrahydropyridine-2,6-dicarboxylate N-succinyltransferase: NT08PM_0617.
Step 6: N-Succinyl-2-L-amino-6-oxoheptanedioate <=> N-Succinyl-LL-2,6-diaminoheptanedioate. N-Succinyl-LL-2,6-diaminoheptanedioate + 2-Oxoglutarate <=> N-Succinyl-2-L-amino-6-oxoheptanedioate + L-Glutamate (R04475, EC 2.6.1.17). Catalysed by acetylornithine/N-succinyldiaminopimelate aminotransferase: NT08PM_0972.
Step 7: N-Succinyl-LL-2,6-diaminoheptanedioate => LL-2,6-Diaminoheptanedioate. N-Succinyl-LL-2,6-diaminoheptanedioate + H2O <=> Succinate + LL-2,6-Diaminoheptanedioate (R02734, EC 3.5.1.18). Catalysed by succinyl-diaminopimelate desuccinylase: NT08PM_0205.
Step 8: LL-2,6-Diaminoheptanedioate <=> meso-2,6-Diaminoheptanedioate (R02735, EC 5.1.1.7). Catalysed by diaminopimelate epimerase: NT08PM_2040.
Step 9: meso-2,6-Diaminoheptanedioate => L-Lysine. meso-2,6-Diaminoheptanedioate <=> L-Lysine + CO2 (R00451, EC 4.1.1.20). Catalysed by diaminopimelate decarboxylase: NT08PM_1737.

Further reactions
meso-2,6-Diaminoheptanedioate => UDP-N-acetylmuramoyl-L-alanyl-gamma-D-glutamyl-meso-2,6-diaminopimelate. ATP + UDP-N-acetylmuramoyl-L-alanyl-D-glutamate + meso-2,6-Diaminoheptanedioate <=> ADP + Orthophosphate + UDP-N-acetylmuramoyl-L-alanyl-gamma-D-glutamyl-meso-2,6-diaminopimelate (R02788, EC 6.3.2.13). Catalysed by UDP-N-acetylmuramoyl-L-alanyl-D-glutamate--2,6-diaminopimelate ligase: NT08PM_1198.
UDP-N-acetylmuramoyl-L-alanyl-gamma-D-glutamyl-meso-2,6-diaminopimelate => UDP-N-acetylmuramoyl-L-alanyl-D-glutamyl-6-carboxy-L-lysyl-D-alanyl-D-alanine. ATP + UDP-N-acetylmuramoyl-L-alanyl-gamma-D-glutamyl-meso-2,6-diaminopimelate + D-Alanyl-D-alanine <=> ADP + Orthophosphate + UDP-N-acetylmuramoyl-L-alanyl-D-glutamyl-6-carboxy-L-lysyl-D-alanyl-D-alanine (R04617, EC 6.3.2.10). Catalysed by UDP-N-acetylmuramoyl-tripeptide--D-alanyl-D-alanine ligase: NT08PM_1197.
L-Homoserine <=> L-Aspartate 4-semialdehyde. L-Homoserine + NAD+ <=> L-Aspartate 4-semialdehyde + NADH + H+ (R01773, EC 1.1.1.3). Catalysed by bifunctional aspartokinase / homoserine dehydrogenase 1: NT08PM_1223.
L-Homoserine <=> L-Aspartate 4-semialdehyde. L-Homoserine + NADP+ <=> L-Aspartate 4-semialdehyde + NADPH + H+ (R01775, EC 1.1.1.3). Catalysed by bifunctional aspartokinase / homoserine dehydrogenase 1: NT08PM_1223.

Modules complete in this genome
Lysine biosynthesis, succinyl-DAP pathway, aspartate => lysine (M00016)
